A KEGG organism pathway
Organism: Flavobacterium psychrophilum FPG3 (Prokaryotes > Bacteria > Bacteroidota > Flavobacterium)
Projected from a reference pathway through KEGG orthologs, so not all of it need apply to this organism.
Only part of this genome's gene assignments is listed here.

Reactions
  D-4'-Phosphopantothenate => (R)-4'-Phosphopantothenoyl-L-cysteine. CTP + D-4'-Phosphopantothenate + L-Cysteine <=> CMP + Diphosphate + (R)-4'-Phosphopantothenoyl-L-cysteine (R04231, EC 6.3.2.5). Catalysed by phosphopantothenoylcysteine decarboxylase / phosphopantothenate---cysteine ligase: FPG3_08830.
  (R)-4'-Phosphopantothenoyl-L-cysteine => Pantetheine 4'-phosphate. (R)-4'-Phosphopantothenoyl-L-cysteine <=> Pantetheine 4'-phosphate + CO2 (R03269, EC 4.1.1.36). Catalysed by phosphopantothenoylcysteine decarboxylase / phosphopantothenate---cysteine ligase: FPG3_08830.
  L-Valine <=> 3-Methyl-2-oxobutanoic acid. L-Valine + 2-Oxoglutarate <=> 3-Methyl-2-oxobutanoic acid + L-Glutamate (R01214, EC 2.6.1.42). Catalysed by branched-chain amino acid aminotransferase: FPG3_02380, FPG3_07970, FPG3_09340.
  3-Aminopropanal => beta-Alanine. 3-Aminopropanal + NAD+ + H2O <=> beta-Alanine + NADH + H+ (R00904, EC 1.2.1.3). Catalysed by aldehyde dehydrogenase (NAD+): FPG3_06520.
  Pyruvate => (S)-2-Acetolactate. (S)-2-Acetolactate + CO2 <=> 2 Pyruvate (R00226, EC 2.2.1.6). Catalysed by acetolactate synthase I/III small subunit: FPG3_02365.

The pathway described above: Pantothenate and CoA biosynthesis - Flavobacterium psychrophilum FPG3
KEGG pathway fpo00770
Class: Metabolism > Metabolism of cofactors and vitamins

Modules complete in this genome
  Valine/isoleucine biosynthesis, pyruvate => valine / 2-oxobutanoate => isoleucine (M00019)
  Coenzyme A biosynthesis, pantothenate => CoA (M00120)
